Alanine, aspartate and glutamate metabolism in Neisseria lactamica
Subsystem of 486.156 (emmamglass/ProbioticsAndWomensHealth), a genome-scale metabolic model of Neisseria lactamica. It holds 18 reactions and 21 genes.
The model file names no subsystems; reactions are grouped by the subsystem or pathway that their identifiers have in BiGG, VMH, KEGG or MetaCyc, so a group may be only a fragment of its pathway.
Gene identifiers with a prefix, such as ncz:NCTC10294_00601, appear to be sequence matches in KEGG and can belong to other species.

1. Succinate-Semialdehyde Dehydrogenase (Nad(P)+) (rxn32195_c), EC 1.2.1.16, 1.2.1.79
   4-Oxobutanoate + H2O + NADP <-> NADPH + Succinate + 2 H+  (cytosol)
   Genes: ncz:NCTC10294_00601 or nla:NLA_7860

2. Succinate-semialdehyde dehydrogenase (rxn31894_c), EC 1.2.1.16, 1.2.1.24
   H2O + NAD + 4-Oxobutanoate <-> NADH + Succinate + 2 H+  (cytosol)
   Genes: ncz:NCTC10294_00601 or nla:NLA_7860

3. ASNN (rxn30618_c), EC 3.5.1.1, 3.5.1.38
   L-Asparagine + H2O -> NH3 + L-Aspartate  (cytosol)
   Genes: nla:NLA_5930

4. ARGSS (rxn27717_c), EC 6.3.4.5
   Citrulline + ATP + L-Aspartate -> PPi + AMP + 2 H+ + L-Argininosuccinate  (cytosol)
   Genes: nma:NMA0303

5. 2-(Nomega-L-arginino)succinate arginine-lyase (fumarate-forming) (rxn27716_c), EC 4.3.2.1
   L-Argininosuccinate <-> L-Arginine + Fumarate  (cytosol)
   Genes: nms:NMBM01240355_0638

6. L-Aspartate ammonia-lyase (rxn00347_c), EC 3.5.1.38, 4.3.1.1
   L-Aspartate <-> NH3 + Fumarate  (cytosol)
   Genes: nme:NMB1029

7. L-ASPARTATE-OXIDASE-RXN (rxn32053_c), EC 1.4.3.16, 1.4.3.2
   H2O + O2 + L-Aspartate -> NH3 + H2O2 + Oxaloacetate  (cytosol)
   Genes: azc:AZC_0122 or nla:NLA_4450

8. 2-oxoglutarate-glutamate aminotransferase (rxn30355_c), EC 2.6.1.1
   2-Oxoglutarate + L-Aspartate <-> L-Glutamate + Oxaloacetate  (cytosol)
   Genes: nla:NLA_17000

9. Glutamate-Ammonia Ligase (rxn19836_c), EC 6.3.1.2
   ATP + NH3 + L-Glutamate -> ADP + Phosphate + L-Glutamine + H+  (cytosol)
   Genes: nla:NLA_4200

10. Glucosamine--Fructose-6-Phosphate Aminotransferase (Isomerizing) (rxn32371_c), EC 2.6.1.16
   D-fructose-6-phosphate + L-Glutamine <-> D-Glucosamine phosphate + L-Glutamate  (cytosol)
   Genes: nmp:NMBB_0034 or red:roselon_00100

11. Glutamate Dehydrogenase 2 (rxn27887_c), EC 1.4.1.3, 1.4.1.4
   H2O + NADP + L-Glutamate <-> NADPH + NH3 + 2-Oxoglutarate + H+  (cytosol)
   Genes: nmp:NMBB_1961

12. L-Glutamate:NAD+ oxidoreductase (deaminating) (rxn19827_c), EC 1.4.1.2, 1.4.1.3, 1.4.1.4
   H2O + NAD + L-Glutamate <-> NADH + NH3 + 2-Oxoglutarate + H+  (cytosol)
   Genes: nmw:NMAA_1182

13. ALT (rxn38029_c), EC 2.6.1.2
   2-Oxoglutarate + L-Alanine <-> Pyruvate + L-Glutamate  (cytosol)
   Genes: nla:NLA_7990 or lhk:LHK_02491

14. (S)-1-Pyrroline-5-Carboxylate:Nadp+ Oxidoreductase (rxn33563_c), EC 1.5.1.12
   2 H2O + NADP + 1-Pyrroline-5-carboxylate <-> NADPH + L-Glutamate + H+  (cytosol)
   Genes: nla:NLA_4520

15. 1-Pyrroline-5-Carboxylate Dehydrogenase (rxn32901_c), EC 1.5.1.12
   2 H2O + NAD + 1-Pyrroline-5-carboxylate <-> NADH + L-Glutamate + H+  (cytosol)
   Genes: nla:NLA_4520

16. 2-Oxoglutaramate amidohydrolase (rxn31885_c), EC 3.5.1.-, 3.5.1.111, 3.5.1.3
   2-Oxoglutaramate + H2O <-> NH3 + 2-Oxoglutarate  (cytosol)
   Genes: hgn:E6W36_08880

17. GLUN (rxn30680_c), EC 3.5.1.2, 3.5.1.38, 6.3.5.4
   H2O + L-Glutamine -> NH3 + L-Glutamate  (cytosol)
   Genes: nmc:NMC0370 or nla:NLA_17990 or haxi:HAALTHF_04080n

18. 2-Oxosuccinamate amidohydrolase (rxn24177_c), EC 3.5.1.-, 3.5.1.3
   2-Oxosuccinamate + H2O <-> NH3 + Oxaloacetate  (cytosol)
   Genes: hgn:E6W36_08880